Gut microbiome atlas model msp_0725: Valine, leucine and isoleucine biosynthesis
Organism: Clostridiales bacterium CIM:MAG 491 (metagenomic species pangenome msp_0725)
7 reactions.
The model file names no subsystems; reactions are grouped by the subsystem or pathway that their identifiers have in BiGG, VMH, KEGG or MetaCyc, so a group may be only a fragment of its pathway.

- Pyruvate + L-Valine <-> L-Alanine + 3-Methyl-2-oxobutanoate in the cytosol. L-Valine:pyruvate aminotransferase (EC 2.6.1.66), no gene assigned.
- H2O + Acetyl-CoA + 3-Methyl-2-oxobutanoate -> CoA + H+ + 2-Isopropylmalate in the cytosol. 3-Carboxy-3-hydroxy-4-methylpentanoate 3-methyl-2-oxobutanoate-lyase (EC 2.3.3.13, 4.1.3.12), no gene assigned.
- 2-Isopropylmalate <-> H2O + 2-Isopropylmaleate in the cytosol. 2-Isopropylmalate hydro-lyase (EC 4.2.1.33), no gene assigned.
- 3-Isopropylmalate <-> H2O + 2-Isopropylmaleate in the cytosol. 3-Isopropylmalate hydro-lyase (EC 4.2.1.33), no gene assigned.
- D-Citramalate <-> H2O + Citraconate in the cytosol. (R)-2-Methylmalate hydro-lyase (EC 4.2.1.35), no gene assigned.
- H2O + Citraconate <-> D-erythro-3-Methylmalate in the cytosol. rxn02751, no gene assigned.
- Pyruvate + H+ + 2-Oxobutyrate -> CO2 + 2-Aceto-2-hydroxybutanoate in the cytosol. 2-aceto-2-hydroxybutanoate synthase (EC 4.1.3.18), no gene assigned.